One subsystem of modelSCE_HSA (edkerk/pcSecYeastSpecies), a genome-scale metabolic model of Saccharomyces cerevisiae S288C: 9745 reactions and 290 genes (part 29 of 40).
The model file names no subsystems; reactions are grouped by the subsystem or pathway that their identifiers have in BiGG, VMH, KEGG or MetaCyc, so a group may be only a fragment of its pathway.

6972. YMR306W M9 ERAD sec Dsk2p Rad23p Png1p Uba1p complex
   YMR306W_M9_misf_G6 [cytoplasm] => 16 N-acetyl-alpha-D-glucosamine 1-phosphate [cytoplasm] + 56 D-mannose [endoplasmic reticulum] + YMR306W_misfolding [cytoplasm]

6973. YMR306W_M8_COPII_common_ERGLA_Sec12p_Sar1p_Sec23p_Sec24p_Erv29p COPII formation
   YMR306W_M8_COP_coated [endoplasmic reticulum] => YMR306W_M8_COP_coated [cytoplasm]

6974. YMR306W_M8_COPII_common_ERGLA_Ypt1p_Uso1p_bug1p_Bet3p_Bet5p_Trs20p_Trs23p_Trs31p_Trs33p COPII fusion
   H2O [cytoplasm] + GTP [cytoplasm] + YMR306W_M8_COP_coated [cytoplasm] => H+ [cytoplasm] + phosphate [cytoplasm] + GDP [cytoplasm] + YMR306W_M8 [Golgi]

6975. YMR306W M8 GNG G4 mature transportFromGolgiToOthercompartment
   YMR306W_M8_GNG_G4_mature [Golgi] => YMR306W_folding [mitochondrion]

6976. r_0005_2_complex_formation
   YMR306W_folding [mitochondrion] => r_0005_2_complex [cytoplasm]

6977. Importing YMR313C into lp
   YMR313C_peptide [cytoplasm] => YMR313C_peptide [lipid particle]

6978. export YMR313C subunit from lp
   YMR313C_subunit [lipid particle] => YMR313C_subunit [cytoplasm]

6979. YMR319C_Post_translation_PSTA_sec_BIP_NEFS_complex
   14 H2O [cytoplasm] + 14 ATP [cytoplasm] + YMR319C_translocate_3 [cytoplasm] => 14 H+ [cytoplasm] + 14 phosphate [cytoplasm] + 14 ADP [cytoplasm] + YMR319C [endoplasmic reticulum]

6980. YMR319C_Survaliancecplx formation of misfoled protein_Yos9p_Hrd1p_Hrd3p
   8 Ubiquitin_for_Transfer [cytoplasm] + YMR319C_misf_G5 [endoplasmic reticulum] => 8 Ubiquitin [cytoplasm] + YMR319C_misf_G6 [cytoplasm]

6981. YMR319C_COPII_common_ERGLA_Sec12p_Sar1p_Sec23p_Sec24p_Erv29p COPII formation
   YMR319C_COP_coated [endoplasmic reticulum] => YMR319C_COP_coated [cytoplasm]

6982. YMR319C_COPII_common_ERGLA_Ypt1p_Uso1p_bug1p_Bet3p_Bet5p_Trs20p_Trs23p_Trs31p_Trs33p COPII fusion
   H2O [cytoplasm] + GTP [cytoplasm] + YMR319C_COP_coated [cytoplasm] => H+ [cytoplasm] + phosphate [cytoplasm] + GDP [cytoplasm] + YMR319C [Golgi]

6983. YMR319C mature LDSV Arf1p Sec3p Sec5p Sec6p Sec8p Sec10p Sec15p Exo70p Exo84p Sec4p Chc1p Clc1p
   H2O [cytoplasm] + GTP [cytoplasm] + YMR319C_mature [Golgi] => H+ [cytoplasm] + phosphate [cytoplasm] + GDP [cytoplasm] + YMR319C_folding [cell envelope]

6984. r_1178_1_complex_formation
   YMR319C_folding [cell envelope] => r_1178_1_complex [cytoplasm]

6985. Importing YNL003C into m
   YNL003C_peptide [cytoplasm] => YNL003C_peptide [mitochondrion]

6986. export YNL003C subunit from m
   YNL003C_subunit [mitochondrion] => YNL003C_subunit [cytoplasm]

6987. YNL029C Signal peptidase
   H2O [cytoplasm] + YNL029C_translocate_3 [cytoplasm] => YNL029C [endoplasmic reticulum] + YNL029C_sp [endoplasmic reticulum]

6988. YNL029C_export sp to cytosol
   YNL029C_sp [endoplasmic reticulum] => YNL029C_sp [cytoplasm]

6989. YNL029C M9 ERADM sec Sbh1p Sss1p Ssh1p Cdc48p Ubx2p Ufd1p Npl4p complex
   8 Ubiquitin_for_Transfer [cytoplasm] + YNL029C_M9_misf_G5 [endoplasmic reticulum] => 8 Ubiquitin [cytoplasm] + YNL029C_M9_misf_G6 [cytoplasm]

6990. YNL029C M9 ERAD sec Dsk2p Rad23p Png1p Uba1p complex
   YNL029C_M9_misf_G6 [cytoplasm] => 2 N-acetyl-alpha-D-glucosamine 1-phosphate [cytoplasm] + 7 D-mannose [endoplasmic reticulum] + YNL029C_misfolding [cytoplasm]

6991. YNL029C_M8_COPII_common_ERGLA_Sec12p_Sar1p_Sec23p_Sec24p_Erv29p COPII formation
   YNL029C_M8_COP_coated [endoplasmic reticulum] => YNL029C_M8_COP_coated [cytoplasm]

6992. YNL029C_M8_COPII_common_ERGLA_Ypt1p_Uso1p_bug1p_Bet3p_Bet5p_Trs20p_Trs23p_Trs31p_Trs33p COPII fusion
   H2O [cytoplasm] + GTP [cytoplasm] + YNL029C_M8_COP_coated [cytoplasm] => H+ [cytoplasm] + phosphate [cytoplasm] + GDP [cytoplasm] + YNL029C_M8 [Golgi]

6993. YNL029C M8 GNG G4 mature GLER COPI formation Arf1p Gea1p Gea2p Rer1p Erd2p Cop1p Sec26p Sec27p Sec21p Ret2p Sec28p Ret3p
   2 H2O [cytoplasm] + 2 GTP [cytoplasm] + YNL029C_M8_GNG_G4_mature [Golgi] => 2 H+ [cytoplasm] + 2 phosphate [cytoplasm] + 2 GDP [cytoplasm] + YNL029C_M8_GNG_G4_mature_COPI_G1 [cytoplasm]

6994. YNL029C M8 GNG G4 mature GLER COPI uncoating and fission Rer1p Ret2p Cop1p Sec27p Sec21p Bet1p
   YNL029C_M8_GNG_G4_mature_COPI_G1 [cytoplasm] => YNL029C_mature [endoplasmic reticulum]

6995. Importing YNL037C into m
   YNL037C_peptide [cytoplasm] => YNL037C_peptide [mitochondrion]

6996. export YNL037C subunit from m
   YNL037C_subunit [mitochondrion] => YNL037C_subunit [cytoplasm]

6997. YNL038W_Post_translation_PSTB_sec_Get1_Get2_complex
   YNL038W_translocate_2 [cytoplasm] => YNL038W [endoplasmic reticulum]

6998. YNL038W_GPI_removes the acyl chain from the inositol_Bst1p
   YNL038W_GPI_G1 [endoplasmic reticulum] => palmitate [endoplasmic reticulum membrane] + YNL038W_GPI_G2 [endoplasmic reticulum]

6999. YNL038W_GPI_G6_Survaliancecplx formation of misfoled protein_Yos9p_Hrd1p_Hrd3p
   8 Ubiquitin_for_Transfer [cytoplasm] + YNL038W_GPI_G6_misf_G5 [endoplasmic reticulum] => 8 Ubiquitin [cytoplasm] + YNL038W_GPI_G6_misf_G6 [cytoplasm]

7000. YNL038W_GPI_G6_COPII_GPI_ERGLB_Sec13p_Sec31p_Sec16p_Sed4p_Sec5p_Sec17p COPII formation
   YNL038W_GPI_G6_GPI_G1_COP [endoplasmic reticulum] => YNL038W_GPI_G6_GPI_G2_COP [cytoplasm]

7001. YNL038W_GPI_G6_COPII_GPI_ERGLB_Ypt1p_Uso1p_bug1p_Bet3p_Bet5p_Trs20p_Trs23p_Trs31p_Trs33p COPII fusion
   H2O [cytoplasm] + GTP [cytoplasm] + YNL038W_GPI_G6_GPI_G2_COP [cytoplasm] => H+ [cytoplasm] + phosphate [cytoplasm] + GDP [cytoplasm] + YNL038W_GPI_G6 [Golgi]

7002. YNL038W GPI G6 mature transportFromGolgiToOthercompartment
   YNL038W_GPI_G6_mature [Golgi] => YNL038W_folding [cytoplasm]

7003. YNL048W Signal peptidase
   H2O [cytoplasm] + YNL048W_translocate_3 [cytoplasm] => YNL048W [endoplasmic reticulum] + YNL048W_sp [endoplasmic reticulum]

7004. YNL048W_export sp to cytosol
   YNL048W_sp [endoplasmic reticulum] => YNL048W_sp [cytoplasm]

7005. YNL048W M9 ERADM sec Sbh1p Sss1p Ssh1p Cdc48p Ubx2p Ufd1p Npl4p complex
   8 Ubiquitin_for_Transfer [cytoplasm] + YNL048W_M9_misf_G5 [endoplasmic reticulum] => 8 Ubiquitin [cytoplasm] + YNL048W_M9_misf_G6 [cytoplasm]

7006. YNL048W M9 ERAD sec Dsk2p Rad23p Png1p Uba1p complex
   YNL048W_M9_misf_G6 [cytoplasm] => 8 N-acetyl-alpha-D-glucosamine 1-phosphate [cytoplasm] + 28 D-mannose [endoplasmic reticulum] + YNL048W_misfolding [cytoplasm]

7007. YNL048W_M8_COPII_common_ERGLA_Sec12p_Sar1p_Sec23p_Sec24p_Erv29p COPII formation
   YNL048W_M8_COP_coated [endoplasmic reticulum] => YNL048W_M8_COP_coated [cytoplasm]

7008. YNL048W_M8_COPII_common_ERGLA_Ypt1p_Uso1p_bug1p_Bet3p_Bet5p_Trs20p_Trs23p_Trs31p_Trs33p COPII fusion
   H2O [cytoplasm] + GTP [cytoplasm] + YNL048W_M8_COP_coated [cytoplasm] => H+ [cytoplasm] + phosphate [cytoplasm] + GDP [cytoplasm] + YNL048W_M8 [Golgi]

7009. YNL048W M8 GNG G4 mature GLER COPI formation Arf1p Gea1p Gea2p Rer1p Erd2p Cop1p Sec26p Sec27p Sec21p Ret2p Sec28p Ret3p
   2 H2O [cytoplasm] + 2 GTP [cytoplasm] + YNL048W_M8_GNG_G4_mature [Golgi] => 2 H+ [cytoplasm] + 2 phosphate [cytoplasm] + 2 GDP [cytoplasm] + YNL048W_M8_GNG_G4_mature_COPI_G1 [cytoplasm]

7010. YNL048W M8 GNG G4 mature GLER COPI uncoating and fission Rer1p Ret2p Cop1p Sec27p Sec21p Bet1p
   YNL048W_M8_GNG_G4_mature_COPI_G1 [cytoplasm] => YNL048W_mature [endoplasmic reticulum]

7011. YNL048W_M8_GNG_G4_mature_GLER3_final demand
   YNL048W_mature [endoplasmic reticulum] => YNL048W_folding [endoplasmic reticulum membrane]

7012. r_4310_fwd_complex_formation
   YNL048W_folding [endoplasmic reticulum membrane] => r_4310_fwd_complex [cytoplasm]

7013. r_4310_rvs_complex_formation
   YNL048W_folding [endoplasmic reticulum membrane] => r_4310_rvs_complex [cytoplasm]

7014. r_4311_fwd_complex_formation
   YNL048W_folding [endoplasmic reticulum membrane] => r_4311_fwd_complex [cytoplasm]

7015. r_4311_rvs_complex_formation
   YNL048W_folding [endoplasmic reticulum membrane] => r_4311_rvs_complex [cytoplasm]

7016. r_4678_complex_formation
   YNL048W_folding [endoplasmic reticulum membrane] => r_4678_complex [cytoplasm]

7017. r_4679_complex_formation
   YNL048W_folding [endoplasmic reticulum membrane] => r_4679_complex [cytoplasm]

7018. Importing YNL052W into m
   YNL052W_peptide [cytoplasm] => YNL052W_peptide [mitochondrion]

7019. export YNL052W subunit from m
   YNL052W_subunit [mitochondrion] => YNL052W_subunit [cytoplasm]

7020. YNL065W_Post_translation_PSTA_sec_BIP_NEFS_complex
   15 H2O [cytoplasm] + 15 ATP [cytoplasm] + YNL065W_translocate_3 [cytoplasm] => 15 H+ [cytoplasm] + 15 phosphate [cytoplasm] + 15 ADP [cytoplasm] + YNL065W [endoplasmic reticulum]

7021. YNL065W_Survaliancecplx formation of misfoled protein_Yos9p_Hrd1p_Hrd3p
   8 Ubiquitin_for_Transfer [cytoplasm] + YNL065W_misf_G5 [endoplasmic reticulum] => 8 Ubiquitin [cytoplasm] + YNL065W_misf_G6 [cytoplasm]

7022. YNL065W_COPII_common_ERGLA_Sec12p_Sar1p_Sec23p_Sec24p_Erv29p COPII formation
   YNL065W_COP_coated [endoplasmic reticulum] => YNL065W_COP_coated [cytoplasm]

7023. YNL065W_COPII_common_ERGLA_Ypt1p_Uso1p_bug1p_Bet3p_Bet5p_Trs20p_Trs23p_Trs31p_Trs33p COPII fusion
   H2O [cytoplasm] + GTP [cytoplasm] + YNL065W_COP_coated [cytoplasm] => H+ [cytoplasm] + phosphate [cytoplasm] + GDP [cytoplasm] + YNL065W [Golgi]

7024. YNL065W mature LDSV Arf1p Sec3p Sec5p Sec6p Sec8p Sec10p Sec15p Exo70p Exo84p Sec4p Chc1p Clc1p
   H2O [cytoplasm] + GTP [cytoplasm] + YNL065W_mature [Golgi] => H+ [cytoplasm] + phosphate [cytoplasm] + GDP [cytoplasm] + YNL065W_folding [cell envelope]

7025. r_1795_fwd_complex_formation
   YNL065W_folding [cell envelope] => r_1795_fwd_complex [cytoplasm]

7026. r_1795_rvs_complex_formation
   YNL065W_folding [cell envelope] => r_1795_rvs_complex [cytoplasm]

7027. r_1816_fwd_complex_formation
   YNL065W_folding [cell envelope] => r_1816_fwd_complex [cytoplasm]

7028. r_1816_rvs_complex_formation
   YNL065W_folding [cell envelope] => r_1816_rvs_complex [cytoplasm]

7029. r_2190_fwd_complex_formation
   YNL065W_folding [cell envelope] => r_2190_fwd_complex [cytoplasm]

7030. r_2190_rvs_complex_formation
   YNL065W_folding [cell envelope] => r_2190_rvs_complex [cytoplasm]

7031. r_2191_fwd_complex_formation
   YNL065W_folding [cell envelope] => r_2191_fwd_complex [cytoplasm]

7032. r_2191_rvs_complex_formation
   YNL065W_folding [cell envelope] => r_2191_rvs_complex [cytoplasm]

7033. r_4493_fwd_complex_formation
   YNL065W_folding [cell envelope] => r_4493_fwd_complex [cytoplasm]

7034. r_4493_rvs_complex_formation
   YNL065W_folding [cell envelope] => r_4493_rvs_complex [cytoplasm]

7035. Importing YNL071W into m
   YNL071W_peptide [cytoplasm] => YNL071W_peptide [mitochondrion]

7036. export YNL071W subunit from m
   YNL071W_subunit [mitochondrion] => YNL071W_subunit [cytoplasm]

7037. Importing YNL073W into m
   YNL073W_peptide [cytoplasm] => YNL073W_peptide [mitochondrion]

7038. export YNL073W subunit from m
   YNL073W_subunit [mitochondrion] => YNL073W_subunit [cytoplasm]

7039. YNL101W_Post_translation_PSTA_sec_BIP_NEFS_complex
   18 H2O [cytoplasm] + 18 ATP [cytoplasm] + YNL101W_translocate_3 [cytoplasm] => 18 H+ [cytoplasm] + 18 phosphate [cytoplasm] + 18 ADP [cytoplasm] + YNL101W [endoplasmic reticulum]

7040. YNL101W_Survaliancecplx formation of misfoled protein_Yos9p_Hrd1p_Hrd3p
   8 Ubiquitin_for_Transfer [cytoplasm] + YNL101W_misf_G5 [endoplasmic reticulum] => 8 Ubiquitin [cytoplasm] + YNL101W_misf_G6 [cytoplasm]

7041. YNL101W_COPII_common_ERGLA_Sec12p_Sar1p_Sec23p_Sec24p_Erv29p COPII formation
   YNL101W_COP_coated [endoplasmic reticulum] => YNL101W_COP_coated [cytoplasm]

7042. YNL101W_COPII_common_ERGLA_Ypt1p_Uso1p_bug1p_Bet3p_Bet5p_Trs20p_Trs23p_Trs31p_Trs33p COPII fusion
   H2O [cytoplasm] + GTP [cytoplasm] + YNL101W_COP_coated [cytoplasm] => H+ [cytoplasm] + phosphate [cytoplasm] + GDP [cytoplasm] + YNL101W [Golgi]

7043. YNL101W_mature_Direct vacuol transit pathway_Apl6p_Aps3p_Apm3p_Apl5p_Vam3p_Clc1p_Chc1p_Arf1p_Swa2p_Vps1p
   4 H2O [cytoplasm] + 4 GTP [cytoplasm] + YNL101W_mature [Golgi] => 4 H+ [cytoplasm] + 4 phosphate [cytoplasm] + 4 GDP [cytoplasm] + YNL101W_folding [vacuolar membrane]

7044. r_1188_2_complex_formation
   YNL101W_folding [vacuolar membrane] => r_1188_2_complex [cytoplasm]

7045. r_1198_2_complex_formation
   YNL101W_folding [vacuolar membrane] => r_1198_2_complex [cytoplasm]

7046. r_1204_2_complex_formation
   YNL101W_folding [vacuolar membrane] => r_1204_2_complex [cytoplasm]

7047. r_1210_2_complex_formation
   YNL101W_folding [vacuolar membrane] => r_1210_2_complex [cytoplasm]

7048. r_1222_2_complex_formation
   YNL101W_folding [vacuolar membrane] => r_1222_2_complex [cytoplasm]

7049. Importing YNL129W into v
   YNL129W_peptide [cytoplasm] => YNL129W_peptide [vacuole]

7050. export YNL129W subunit from v
   YNL129W_subunit [vacuole] => YNL129W_subunit [cytoplasm]

7051. Importing YNL130C into m
   YNL130C_peptide [cytoplasm] => YNL130C_peptide [mitochondrion]

7052. export YNL130C subunit from m
   YNL130C_subunit [mitochondrion] => YNL130C_subunit [cytoplasm]

7053. YNL142W Signal peptidase
   H2O [cytoplasm] + YNL142W_translocate_3 [cytoplasm] => YNL142W [endoplasmic reticulum] + YNL142W_sp [endoplasmic reticulum]

7054. YNL142W_export sp to cytosol
   YNL142W_sp [endoplasmic reticulum] => YNL142W_sp [cytoplasm]

7055. YNL142W_M9_Survaliancecplx formation of misfoled protein_Yos9p_Hrd1p_Hrd3p
   8 Ubiquitin_for_Transfer [cytoplasm] + YNL142W_M9_misf_G5 [endoplasmic reticulum] => 8 Ubiquitin [cytoplasm] + YNL142W_M9_misf_G6 [cytoplasm]

7056. YNL142W M9 ERAD sec Dsk2p Rad23p Png1p Uba1p complex
   YNL142W_M9_misf_G6 [cytoplasm] => 2 N-acetyl-alpha-D-glucosamine 1-phosphate [cytoplasm] + 7 D-mannose [endoplasmic reticulum] + YNL142W_misfolding [cytoplasm]

7057. YNL142W_M8_COPII_common_ERGLA_Sec12p_Sar1p_Sec23p_Sec24p_Erv29p COPII formation
   YNL142W_M8_COP_coated [endoplasmic reticulum] => YNL142W_M8_COP_coated [cytoplasm]

7058. YNL142W_M8_COPII_common_ERGLA_Ypt1p_Uso1p_bug1p_Bet3p_Bet5p_Trs20p_Trs23p_Trs31p_Trs33p COPII fusion
   H2O [cytoplasm] + GTP [cytoplasm] + YNL142W_M8_COP_coated [cytoplasm] => H+ [cytoplasm] + phosphate [cytoplasm] + GDP [cytoplasm] + YNL142W_M8 [Golgi]

7059. YNL142W M8 GNG G4 mature LDSV Arf1p Sec3p Sec5p Sec6p Sec8p Sec10p Sec15p Exo70p Exo84p Sec4p Chc1p Clc1p
   H2O [cytoplasm] + GTP [cytoplasm] + YNL142W_M8_GNG_G4_mature [Golgi] => H+ [cytoplasm] + phosphate [cytoplasm] + GDP [cytoplasm] + YNL142W_folding [cell envelope]

7060. r_1115_3_fwd_complex_formation
   3 YNL142W_folding [cell envelope] => r_1115_3_fwd_complex [cytoplasm]

7061. r_1115_3_rvs_complex_formation
   3 YNL142W_folding [cell envelope] => r_1115_3_rvs_complex [cytoplasm]

7062. Importing YNL169C into m
   YNL169C_peptide [cytoplasm] => YNL169C_peptide [mitochondrion]

7063. export YNL169C subunit from m
   YNL169C_subunit [mitochondrion] => YNL169C_subunit [cytoplasm]

7064. YNL192W_Post_translation_PSTA_sec_BIP_NEFS_complex
   28 H2O [cytoplasm] + 28 ATP [cytoplasm] + YNL192W_translocate_3 [cytoplasm] => 28 H+ [cytoplasm] + 28 phosphate [cytoplasm] + 28 ADP [cytoplasm] + YNL192W [endoplasmic reticulum]

7065. YNL192W_Survaliancecplx formation of misfoled protein_Yos9p_Hrd1p_Hrd3p
   8 Ubiquitin_for_Transfer [cytoplasm] + YNL192W_misf_G5 [endoplasmic reticulum] => 8 Ubiquitin [cytoplasm] + YNL192W_misf_G6 [cytoplasm]

7066. YNL192W_COPII_common_ERGLA_Sec12p_Sar1p_Sec23p_Sec24p_Erv29p COPII formation
   YNL192W_COP_coated [endoplasmic reticulum] => YNL192W_COP_coated [cytoplasm]

7067. YNL192W_COPII_common_ERGLA_Ypt1p_Uso1p_bug1p_Bet3p_Bet5p_Trs20p_Trs23p_Trs31p_Trs33p COPII fusion
   H2O [cytoplasm] + GTP [cytoplasm] + YNL192W_COP_coated [cytoplasm] => H+ [cytoplasm] + phosphate [cytoplasm] + GDP [cytoplasm] + YNL192W [Golgi]

7068. YNL192W mature LDSV Arf1p Sec3p Sec5p Sec6p Sec8p Sec10p Sec15p Exo70p Exo84p Sec4p Chc1p Clc1p
   H2O [cytoplasm] + GTP [cytoplasm] + YNL192W_mature [Golgi] => H+ [cytoplasm] + phosphate [cytoplasm] + GDP [cytoplasm] + YNL192W_folding [cell envelope]

7069. r_0272_3_complex_formation
   YNL192W_folding [cell envelope] => r_0272_3_complex [cytoplasm]

7070. Importing YNL202W into p
   YNL202W_peptide [cytoplasm] => YNL202W_peptide [peroxisome]

7071. export YNL202W subunit from p
   YNL202W_subunit [peroxisome] => YNL202W_subunit [cytoplasm]

7072. YNL219C Signal peptidase
   H2O [cytoplasm] + YNL219C_translocate_3 [cytoplasm] => YNL219C [endoplasmic reticulum] + YNL219C_sp [endoplasmic reticulum]

7073. YNL219C_export sp to cytosol
   YNL219C_sp [endoplasmic reticulum] => YNL219C_sp [cytoplasm]

7074. YNL219C_ERADM_sec_Sbh1p_Sss1p_Ssh1p_Cdc48p_Ubx2p_Ufd1p_Npl4p_complex
   8 Ubiquitin_for_Transfer [cytoplasm] + YNL219C_misf_G5 [endoplasmic reticulum] => 8 Ubiquitin [cytoplasm] + YNL219C_misf_G6 [cytoplasm]

7075. YNL219C_COPII_common_ERGLA_Sec12p_Sar1p_Sec23p_Sec24p_Erv29p COPII formation
   YNL219C_COP_coated [endoplasmic reticulum] => YNL219C_COP_coated [cytoplasm]

7076. YNL219C_COPII_common_ERGLA_Ypt1p_Uso1p_bug1p_Bet3p_Bet5p_Trs20p_Trs23p_Trs31p_Trs33p COPII fusion
   H2O [cytoplasm] + GTP [cytoplasm] + YNL219C_COP_coated [cytoplasm] => H+ [cytoplasm] + phosphate [cytoplasm] + GDP [cytoplasm] + YNL219C [Golgi]

7077. YNL219C mature GLER COPI formation Arf1p Gea1p Gea2p Rer1p Erd2p Cop1p Sec26p Sec27p Sec21p Ret2p Sec28p Ret3p
   2 H2O [cytoplasm] + 2 GTP [cytoplasm] + YNL219C_mature [Golgi] => 2 H+ [cytoplasm] + 2 phosphate [cytoplasm] + 2 GDP [cytoplasm] + YNL219C_mature_COPI_G1 [cytoplasm]

7078. YNL219C mature GLER COPI uncoating and fission Rer1p Ret2p Cop1p Sec27p Sec21p Bet1p
   YNL219C_mature_COPI_G1 [cytoplasm] => YNL219C_mature [endoplasmic reticulum]

7079. YNL219C_mature_GLER3_final demand
   YNL219C_mature [endoplasmic reticulum] => YNL219C_folding [endoplasmic reticulum membrane]

7080. r_4313_fwd_complex_formation
   YNL219C_folding [endoplasmic reticulum membrane] => r_4313_fwd_complex [cytoplasm]

7081. r_4313_rvs_complex_formation
   YNL219C_folding [endoplasmic reticulum membrane] => r_4313_rvs_complex [cytoplasm]

7082. r_4314_fwd_complex_formation
   YNL219C_folding [endoplasmic reticulum membrane] => r_4314_fwd_complex [cytoplasm]

7083. r_4314_rvs_complex_formation
   YNL219C_folding [endoplasmic reticulum membrane] => r_4314_rvs_complex [cytoplasm]

7084. r_4683_fwd_complex_formation
   YNL219C_folding [endoplasmic reticulum membrane] => r_4683_fwd_complex [cytoplasm]

7085. r_4683_rvs_complex_formation
   YNL219C_folding [endoplasmic reticulum membrane] => r_4683_rvs_complex [cytoplasm]

7086. r_4685_fwd_complex_formation
   YNL219C_folding [endoplasmic reticulum membrane] => r_4685_fwd_complex [cytoplasm]

7087. r_4685_rvs_complex_formation
   YNL219C_folding [endoplasmic reticulum membrane] => r_4685_rvs_complex [cytoplasm]

7088. Importing YNL256W into m
   YNL256W_peptide [cytoplasm] => YNL256W_peptide [mitochondrion]

7089. export YNL256W subunit from m
   YNL256W_subunit [mitochondrion] => YNL256W_subunit [cytoplasm]

7090. Importing YNL267W into n
   YNL267W_peptide [cytoplasm] => YNL267W_peptide [nucleus]

7091. export YNL267W subunit from n
   YNL267W_subunit [nucleus] => YNL267W_subunit [cytoplasm]

7092. YNL268W_Post_translation_PSTA_sec_BIP_NEFS_complex
   15 H2O [cytoplasm] + 15 ATP [cytoplasm] + YNL268W_translocate_3 [cytoplasm] => 15 H+ [cytoplasm] + 15 phosphate [cytoplasm] + 15 ADP [cytoplasm] + YNL268W [endoplasmic reticulum]

7093. YNL268W_Survaliancecplx formation of misfoled protein_Yos9p_Hrd1p_Hrd3p
   8 Ubiquitin_for_Transfer [cytoplasm] + YNL268W_misf_G5 [endoplasmic reticulum] => 8 Ubiquitin [cytoplasm] + YNL268W_misf_G6 [cytoplasm]

7094. YNL268W_COPII_common_ERGLA_Sec12p_Sar1p_Sec23p_Sec24p_Erv29p COPII formation
   YNL268W_COP_coated [endoplasmic reticulum] => YNL268W_COP_coated [cytoplasm]

7095. YNL268W_COPII_common_ERGLA_Ypt1p_Uso1p_bug1p_Bet3p_Bet5p_Trs20p_Trs23p_Trs31p_Trs33p COPII fusion
   H2O [cytoplasm] + GTP [cytoplasm] + YNL268W_COP_coated [cytoplasm] => H+ [cytoplasm] + phosphate [cytoplasm] + GDP [cytoplasm] + YNL268W [Golgi]

7096. YNL268W mature LDSV Arf1p Sec3p Sec5p Sec6p Sec8p Sec10p Sec15p Exo70p Exo84p Sec4p Chc1p Clc1p
   H2O [cytoplasm] + GTP [cytoplasm] + YNL268W_mature [Golgi] => H+ [cytoplasm] + phosphate [cytoplasm] + GDP [cytoplasm] + YNL268W_folding [cell envelope]

7097. r_1213_2_fwd_complex_formation
   YNL268W_folding [cell envelope] => r_1213_2_fwd_complex [cytoplasm]

7098. r_1213_2_rvs_complex_formation
   YNL268W_folding [cell envelope] => r_1213_2_rvs_complex [cytoplasm]

7099. YNL270C_Post_translation_PSTA_sec_BIP_NEFS_complex
   14 H2O [cytoplasm] + 14 ATP [cytoplasm] + YNL270C_translocate_3 [cytoplasm] => 14 H+ [cytoplasm] + 14 phosphate [cytoplasm] + 14 ADP [cytoplasm] + YNL270C [endoplasmic reticulum]

7100. YNL270C_Survaliancecplx formation of misfoled protein_Yos9p_Hrd1p_Hrd3p
   8 Ubiquitin_for_Transfer [cytoplasm] + YNL270C_misf_G5 [endoplasmic reticulum] => 8 Ubiquitin [cytoplasm] + YNL270C_misf_G6 [cytoplasm]

7101. YNL270C_COPII_common_ERGLA_Sec12p_Sar1p_Sec23p_Sec24p_Erv29p COPII formation
   YNL270C_COP_coated [endoplasmic reticulum] => YNL270C_COP_coated [cytoplasm]

7102. YNL270C_COPII_common_ERGLA_Ypt1p_Uso1p_bug1p_Bet3p_Bet5p_Trs20p_Trs23p_Trs31p_Trs33p COPII fusion
   H2O [cytoplasm] + GTP [cytoplasm] + YNL270C_COP_coated [cytoplasm] => H+ [cytoplasm] + phosphate [cytoplasm] + GDP [cytoplasm] + YNL270C [Golgi]

7103. YNL270C mature LDSV Arf1p Sec3p Sec5p Sec6p Sec8p Sec10p Sec15p Exo70p Exo84p Sec4p Chc1p Clc1p
   H2O [cytoplasm] + GTP [cytoplasm] + YNL270C_mature [Golgi] => H+ [cytoplasm] + phosphate [cytoplasm] + GDP [cytoplasm] + YNL270C_folding [cell envelope]

7104. r_1184_3_fwd_complex_formation
   YNL270C_folding [cell envelope] => r_1184_3_fwd_complex [cytoplasm]

7105. r_1184_3_rvs_complex_formation
   YNL270C_folding [cell envelope] => r_1184_3_rvs_complex [cytoplasm]

7106. YNL275W_Post_translation_PSTA_sec_BIP_NEFS_complex
   14 H2O [cytoplasm] + 14 ATP [cytoplasm] + YNL275W_translocate_3 [cytoplasm] => 14 H+ [cytoplasm] + 14 phosphate [cytoplasm] + 14 ADP [cytoplasm] + YNL275W [endoplasmic reticulum]

7107. YNL275W_Survaliancecplx formation of misfoled protein_Yos9p_Hrd1p_Hrd3p
   8 Ubiquitin_for_Transfer [cytoplasm] + YNL275W_misf_G5 [endoplasmic reticulum] => 8 Ubiquitin [cytoplasm] + YNL275W_misf_G6 [cytoplasm]

7108. YNL275W_COPII_common_ERGLA_Sec12p_Sar1p_Sec23p_Sec24p_Erv29p COPII formation
   YNL275W_COP_coated [endoplasmic reticulum] => YNL275W_COP_coated [cytoplasm]

7109. YNL275W_COPII_common_ERGLA_Ypt1p_Uso1p_bug1p_Bet3p_Bet5p_Trs20p_Trs23p_Trs31p_Trs33p COPII fusion
   H2O [cytoplasm] + GTP [cytoplasm] + YNL275W_COP_coated [cytoplasm] => H+ [cytoplasm] + phosphate [cytoplasm] + GDP [cytoplasm] + YNL275W [Golgi]

7110. YNL275W mature LDSV Arf1p Sec3p Sec5p Sec6p Sec8p Sec10p Sec15p Exo70p Exo84p Sec4p Chc1p Clc1p
   H2O [cytoplasm] + GTP [cytoplasm] + YNL275W_mature [Golgi] => H+ [cytoplasm] + phosphate [cytoplasm] + GDP [cytoplasm] + YNL275W_folding [cell envelope]

7111. r_4588_fwd_complex_formation
   YNL275W_folding [cell envelope] => r_4588_fwd_complex [cytoplasm]

7112. r_4588_rvs_complex_formation
   YNL275W_folding [cell envelope] => r_4588_rvs_complex [cytoplasm]

7113. YNL280C_Post_translation_PSTA_sec_BIP_NEFS_complex
   11 H2O [cytoplasm] + 11 ATP [cytoplasm] + YNL280C_translocate_3 [cytoplasm] => 11 H+ [cytoplasm] + 11 phosphate [cytoplasm] + 11 ADP [cytoplasm] + YNL280C [endoplasmic reticulum]

7114. YNL280C_ERADM_sec_Sbh1p_Sss1p_Ssh1p_Cdc48p_Ubx2p_Ufd1p_Npl4p_complex
   8 Ubiquitin_for_Transfer [cytoplasm] + YNL280C_misf_G5 [endoplasmic reticulum] => 8 Ubiquitin [cytoplasm] + YNL280C_misf_G6 [cytoplasm]

7115. YNL280C_COPII_common_ERGLA_Sec12p_Sar1p_Sec23p_Sec24p_Erv29p COPII formation
   YNL280C_COP_coated [endoplasmic reticulum] => YNL280C_COP_coated [cytoplasm]

7116. YNL280C_COPII_common_ERGLA_Ypt1p_Uso1p_bug1p_Bet3p_Bet5p_Trs20p_Trs23p_Trs31p_Trs33p COPII fusion
   H2O [cytoplasm] + GTP [cytoplasm] + YNL280C_COP_coated [cytoplasm] => H+ [cytoplasm] + phosphate [cytoplasm] + GDP [cytoplasm] + YNL280C [Golgi]

7117. YNL280C mature GLER COPI formation Arf1p Gea1p Gea2p Rer1p Erd2p Cop1p Sec26p Sec27p Sec21p Ret2p Sec28p Ret3p
   2 H2O [cytoplasm] + 2 GTP [cytoplasm] + YNL280C_mature [Golgi] => 2 H+ [cytoplasm] + 2 phosphate [cytoplasm] + 2 GDP [cytoplasm] + YNL280C_mature_COPI_G1 [cytoplasm]

7118. YNL280C mature GLER COPI uncoating and fission Rer1p Ret2p Cop1p Sec27p Sec21p Bet1p
   YNL280C_mature_COPI_G1 [cytoplasm] => YNL280C_mature [endoplasmic reticulum]

7119. Importing YNL292W into n
   YNL292W_peptide [cytoplasm] => YNL292W_peptide [nucleus]

7120. export YNL292W subunit from n
   YNL292W_subunit [nucleus] => YNL292W_subunit [cytoplasm]

7121. Importing YNL315C into m
   YNL315C_peptide [cytoplasm] => YNL315C_peptide [mitochondrion]

7122. export YNL315C subunit from m
   YNL315C_subunit [mitochondrion] => YNL315C_subunit [cytoplasm]

7123. YNL318C_Post_translation_PSTA_sec_BIP_NEFS_complex
   14 H2O [cytoplasm] + 14 ATP [cytoplasm] + YNL318C_translocate_3 [cytoplasm] => 14 H+ [cytoplasm] + 14 phosphate [cytoplasm] + 14 ADP [cytoplasm] + YNL318C [endoplasmic reticulum]

7124. YNL318C_Survaliancecplx formation of misfoled protein_Yos9p_Hrd1p_Hrd3p
   8 Ubiquitin_for_Transfer [cytoplasm] + YNL318C_misf_G5 [endoplasmic reticulum] => 8 Ubiquitin [cytoplasm] + YNL318C_misf_G6 [cytoplasm]

7125. YNL318C_COPII_common_ERGLA_Sec12p_Sar1p_Sec23p_Sec24p_Erv29p COPII formation
   YNL318C_COP_coated [endoplasmic reticulum] => YNL318C_COP_coated [cytoplasm]

7126. YNL318C_COPII_common_ERGLA_Ypt1p_Uso1p_bug1p_Bet3p_Bet5p_Trs20p_Trs23p_Trs31p_Trs33p COPII fusion
   H2O [cytoplasm] + GTP [cytoplasm] + YNL318C_COP_coated [cytoplasm] => H+ [cytoplasm] + phosphate [cytoplasm] + GDP [cytoplasm] + YNL318C [Golgi]

7127. YNL318C mature LDSV Arf1p Sec3p Sec5p Sec6p Sec8p Sec10p Sec15p Exo70p Exo84p Sec4p Chc1p Clc1p
   H2O [cytoplasm] + GTP [cytoplasm] + YNL318C_mature [Golgi] => H+ [cytoplasm] + phosphate [cytoplasm] + GDP [cytoplasm] + YNL318C_folding [cell envelope]

7128. r_1135_5_complex_formation
   YNL318C_folding [cell envelope] => r_1135_5_complex [cytoplasm]

7129. YNL325C_Post_translation_PSTA_sec_BIP_NEFS_complex
   22 H2O [cytoplasm] + 22 ATP [cytoplasm] + YNL325C_translocate_3 [cytoplasm] => 22 H+ [cytoplasm] + 22 phosphate [cytoplasm] + 22 ADP [cytoplasm] + YNL325C [endoplasmic reticulum]

7130. YNL325C_Survaliancecplx formation of misfoled protein_Yos9p_Hrd1p_Hrd3p
   8 Ubiquitin_for_Transfer [cytoplasm] + YNL325C_misf_G5 [endoplasmic reticulum] => 8 Ubiquitin [cytoplasm] + YNL325C_misf_G6 [cytoplasm]

7131. YNL325C_COPII_common_ERGLA_Sec12p_Sar1p_Sec23p_Sec24p_Erv29p COPII formation
   YNL325C_COP_coated [endoplasmic reticulum] => YNL325C_COP_coated [cytoplasm]

7132. YNL325C_COPII_common_ERGLA_Ypt1p_Uso1p_bug1p_Bet3p_Bet5p_Trs20p_Trs23p_Trs31p_Trs33p COPII fusion
   H2O [cytoplasm] + GTP [cytoplasm] + YNL325C_COP_coated [cytoplasm] => H+ [cytoplasm] + phosphate [cytoplasm] + GDP [cytoplasm] + YNL325C [Golgi]

7133. YNL325C_mature_Direct vacuol transit pathway_Apl6p_Aps3p_Apm3p_Apl5p_Vam3p_Clc1p_Chc1p_Arf1p_Swa2p_Vps1p
   4 H2O [cytoplasm] + 4 GTP [cytoplasm] + YNL325C_mature [Golgi] => 4 H+ [cytoplasm] + 4 phosphate [cytoplasm] + 4 GDP [cytoplasm] + YNL325C_folding [vacuolar membrane]

7134. Importing YNR001C into m
   YNR001C_peptide [cytoplasm] => YNR001C_peptide [mitochondrion]

7135. export YNR001C subunit from m
   YNR001C_subunit [mitochondrion] => YNR001C_subunit [cytoplasm]

7136. YNR008W_Post_translation_PSTA_sec_BIP_NEFS_complex
   17 H2O [cytoplasm] + 17 ATP [cytoplasm] + YNR008W_translocate_3 [cytoplasm] => 17 H+ [cytoplasm] + 17 phosphate [cytoplasm] + 17 ADP [cytoplasm] + YNR008W [endoplasmic reticulum]

7137. YNR008W_ERADM_sec_Sbh1p_Sss1p_Ssh1p_Cdc48p_Ubx2p_Ufd1p_Npl4p_complex
   8 Ubiquitin_for_Transfer [cytoplasm] + YNR008W_misf_G5 [endoplasmic reticulum] => 8 Ubiquitin [cytoplasm] + YNR008W_misf_G6 [cytoplasm]

7138. YNR008W_COPII_common_ERGLA_Sec12p_Sar1p_Sec23p_Sec24p_Erv29p COPII formation
   YNR008W_COP_coated [endoplasmic reticulum] => YNR008W_COP_coated [cytoplasm]

7139. YNR008W_COPII_common_ERGLA_Ypt1p_Uso1p_bug1p_Bet3p_Bet5p_Trs20p_Trs23p_Trs31p_Trs33p COPII fusion
   H2O [cytoplasm] + GTP [cytoplasm] + YNR008W_COP_coated [cytoplasm] => H+ [cytoplasm] + phosphate [cytoplasm] + GDP [cytoplasm] + YNR008W [Golgi]

7140. YNR008W mature GLER COPI formation Arf1p Gea1p Gea2p Rer1p Erd2p Cop1p Sec26p Sec27p Sec21p Ret2p Sec28p Ret3p
   2 H2O [cytoplasm] + 2 GTP [cytoplasm] + YNR008W_mature [Golgi] => 2 H+ [cytoplasm] + 2 phosphate [cytoplasm] + 2 GDP [cytoplasm] + YNR008W_mature_COPI_G1 [cytoplasm]

7141. YNR008W mature GLER COPI uncoating and fission Rer1p Ret2p Cop1p Sec27p Sec21p Bet1p
   YNR008W_mature_COPI_G1 [cytoplasm] => YNR008W_mature [endoplasmic reticulum]

7142. YNR013C_Post_translation_PSTA_sec_BIP_NEFS_complex
   22 H2O [cytoplasm] + 22 ATP [cytoplasm] + YNR013C_translocate_3 [cytoplasm] => 22 H+ [cytoplasm] + 22 phosphate [cytoplasm] + 22 ADP [cytoplasm] + YNR013C [endoplasmic reticulum]

7143. YNR013C_Survaliancecplx formation of misfoled protein_Yos9p_Hrd1p_Hrd3p
   8 Ubiquitin_for_Transfer [cytoplasm] + YNR013C_misf_G5 [endoplasmic reticulum] => 8 Ubiquitin [cytoplasm] + YNR013C_misf_G6 [cytoplasm]

7144. YNR013C_COPII_common_ERGLA_Sec12p_Sar1p_Sec23p_Sec24p_Erv29p COPII formation
   YNR013C_COP_coated [endoplasmic reticulum] => YNR013C_COP_coated [cytoplasm]

7145. YNR013C_COPII_common_ERGLA_Ypt1p_Uso1p_bug1p_Bet3p_Bet5p_Trs20p_Trs23p_Trs31p_Trs33p COPII fusion
   H2O [cytoplasm] + GTP [cytoplasm] + YNR013C_COP_coated [cytoplasm] => H+ [cytoplasm] + phosphate [cytoplasm] + GDP [cytoplasm] + YNR013C [Golgi]

7146. YNR013C_mature_Direct vacuol transit pathway_Apl6p_Aps3p_Apm3p_Apl5p_Vam3p_Clc1p_Chc1p_Arf1p_Swa2p_Vps1p
   4 H2O [cytoplasm] + 4 GTP [cytoplasm] + YNR013C_mature [Golgi] => 4 H+ [cytoplasm] + 4 phosphate [cytoplasm] + 4 GDP [cytoplasm] + YNR013C_folding [vacuolar membrane]

7147. r_1244_5_fwd_complex_formation
   YNR013C_folding [vacuolar membrane] => r_1244_5_fwd_complex [cytoplasm]

7148. r_1244_5_rvs_complex_formation
   YNR013C_folding [vacuolar membrane] => r_1244_5_rvs_complex [cytoplasm]

7149. r_2008_fwd_complex_formation
   YNR013C_folding [vacuolar membrane] => r_2008_fwd_complex [cytoplasm]

7150. r_2008_rvs_complex_formation
   YNR013C_folding [vacuolar membrane] => r_2008_rvs_complex [cytoplasm]

7151. r_3649_fwd_complex_formation
   YNR013C_folding [vacuolar membrane] => r_3649_fwd_complex [cytoplasm]

7152. r_3649_rvs_complex_formation
   YNR013C_folding [vacuolar membrane] => r_3649_rvs_complex [cytoplasm]

7153. YNR016C_Post_translation_PSTA_sec_BIP_NEFS_complex
   56 H2O [cytoplasm] + 56 ATP [cytoplasm] + YNR016C_translocate_3 [cytoplasm] => 56 H+ [cytoplasm] + 56 phosphate [cytoplasm] + 56 ADP [cytoplasm] + YNR016C [endoplasmic reticulum]

7154. YNR016C_Survaliancecplx formation of misfoled protein_Yos9p_Hrd1p_Hrd3p
   8 Ubiquitin_for_Transfer [cytoplasm] + YNR016C_misf_G5 [endoplasmic reticulum] => 8 Ubiquitin [cytoplasm] + YNR016C_misf_G6 [cytoplasm]

7155. YNR016C_COPII_common_ERGLA_Sec12p_Sar1p_Sec23p_Sec24p_Erv29p COPII formation
   YNR016C_COP_coated [endoplasmic reticulum] => YNR016C_COP_coated [cytoplasm]

7156. YNR016C_COPII_common_ERGLA_Ypt1p_Uso1p_bug1p_Bet3p_Bet5p_Trs20p_Trs23p_Trs31p_Trs33p COPII fusion
   H2O [cytoplasm] + GTP [cytoplasm] + YNR016C_COP_coated [cytoplasm] => H+ [cytoplasm] + phosphate [cytoplasm] + GDP [cytoplasm] + YNR016C [Golgi]

7157. YNR016C mature GLER COPI formation Arf1p Gea1p Gea2p Rer1p Erd2p Cop1p Sec26p Sec27p Sec21p Ret2p Sec28p Ret3p
   2 H2O [cytoplasm] + 2 GTP [cytoplasm] + YNR016C_mature [Golgi] => 2 H+ [cytoplasm] + 2 phosphate [cytoplasm] + 2 GDP [cytoplasm] + YNR016C_mature_COPI_G1 [cytoplasm]

7158. YNR016C mature GLER COPI uncoating and fission Rer1p Ret2p Cop1p Sec27p Sec21p Bet1p
   YNR016C_mature_COPI_G1 [cytoplasm] => YNR016C_mature [endoplasmic reticulum]

7159. YNR016C_mature_GLER3_final demand
   YNR016C_mature [endoplasmic reticulum] => YNR016C_folding [endoplasmic reticulum membrane]

7160. r_0109_complex_formation
   2 YNR016C_folding [endoplasmic reticulum membrane] + YDL141W_folding [cytoplasm] => r_0109_complex [cytoplasm]

7161. YNR019W_Post_translation_PSTA_sec_BIP_NEFS_complex
   16 H2O [cytoplasm] + 16 ATP [cytoplasm] + YNR019W_translocate_3 [cytoplasm] => 16 H+ [cytoplasm] + 16 phosphate [cytoplasm] + 16 ADP [cytoplasm] + YNR019W [endoplasmic reticulum]

7162. YNR019W_ERADM_sec_Sbh1p_Sss1p_Ssh1p_Cdc48p_Ubx2p_Ufd1p_Npl4p_complex
   8 Ubiquitin_for_Transfer [cytoplasm] + YNR019W_misf_G5 [endoplasmic reticulum] => 8 Ubiquitin [cytoplasm] + YNR019W_misf_G6 [cytoplasm]

7163. YNR019W_COPII_common_ERGLA_Sec12p_Sar1p_Sec23p_Sec24p_Erv29p COPII formation
   YNR019W_COP_coated [endoplasmic reticulum] => YNR019W_COP_coated [cytoplasm]

7164. YNR019W_COPII_common_ERGLA_Ypt1p_Uso1p_bug1p_Bet3p_Bet5p_Trs20p_Trs23p_Trs31p_Trs33p COPII fusion
   H2O [cytoplasm] + GTP [cytoplasm] + YNR019W_COP_coated [cytoplasm] => H+ [cytoplasm] + phosphate [cytoplasm] + GDP [cytoplasm] + YNR019W [Golgi]

7165. YNR019W mature GLER COPI formation Arf1p Gea1p Gea2p Rer1p Erd2p Cop1p Sec26p Sec27p Sec21p Ret2p Sec28p Ret3p
   2 H2O [cytoplasm] + 2 GTP [cytoplasm] + YNR019W_mature [Golgi] => 2 H+ [cytoplasm] + 2 phosphate [cytoplasm] + 2 GDP [cytoplasm] + YNR019W_mature_COPI_G1 [cytoplasm]

7166. YNR019W mature GLER COPI uncoating and fission Rer1p Ret2p Cop1p Sec27p Sec21p Bet1p
   YNR019W_mature_COPI_G1 [cytoplasm] => YNR019W_mature [endoplasmic reticulum]

7167. YNR019W_mature_GLER3_final demand
   YNR019W_mature [endoplasmic reticulum] => YNR019W_folding [endoplasmic reticulum membrane]

7168. r_0127_2_fwd_complex_formation
   YNR019W_folding [endoplasmic reticulum membrane] => r_0127_2_fwd_complex [cytoplasm]

7169. r_0127_2_rvs_complex_formation
   YNR019W_folding [endoplasmic reticulum membrane] => r_0127_2_rvs_complex [cytoplasm]

7170. r_0132_2_fwd_complex_formation
   YNR019W_folding [endoplasmic reticulum membrane] => r_0132_2_fwd_complex [cytoplasm]

7171. r_0132_2_rvs_complex_formation
   YNR019W_folding [endoplasmic reticulum membrane] => r_0132_2_rvs_complex [cytoplasm]

7172. r_2368_2_complex_formation
   YNR019W_folding [endoplasmic reticulum membrane] => r_2368_2_complex [cytoplasm]

7173. r_2369_2_complex_formation
   YNR019W_folding [endoplasmic reticulum membrane] => r_2369_2_complex [cytoplasm]

7174. r_2370_2_complex_formation
   YNR019W_folding [endoplasmic reticulum membrane] => r_2370_2_complex [cytoplasm]

7175. r_2371_2_complex_formation
   YNR019W_folding [endoplasmic reticulum membrane] => r_2371_2_complex [cytoplasm]

7176. r_2372_2_complex_formation
   YNR019W_folding [endoplasmic reticulum membrane] => r_2372_2_complex [cytoplasm]

7177. r_2373_2_complex_formation
   YNR019W_folding [endoplasmic reticulum membrane] => r_2373_2_complex [cytoplasm]

7178. r_2374_2_complex_formation
   YNR019W_folding [endoplasmic reticulum membrane] => r_2374_2_complex [cytoplasm]

7179. r_2375_2_complex_formation
   YNR019W_folding [endoplasmic reticulum membrane] => r_2375_2_complex [cytoplasm]

7180. r_2376_2_complex_formation
   YNR019W_folding [endoplasmic reticulum membrane] => r_2376_2_complex [cytoplasm]

7181. r_2377_2_complex_formation
   YNR019W_folding [endoplasmic reticulum membrane] => r_2377_2_complex [cytoplasm]

7182. r_2378_2_complex_formation
   YNR019W_folding [endoplasmic reticulum membrane] => r_2378_2_complex [cytoplasm]

7183. r_2379_2_complex_formation
   YNR019W_folding [endoplasmic reticulum membrane] => r_2379_2_complex [cytoplasm]

7184. r_2380_2_complex_formation
   YNR019W_folding [endoplasmic reticulum membrane] => r_2380_2_complex [cytoplasm]

7185. r_2381_2_complex_formation
   YNR019W_folding [endoplasmic reticulum membrane] => r_2381_2_complex [cytoplasm]

7186. r_2382_2_complex_formation
   YNR019W_folding [endoplasmic reticulum membrane] => r_2382_2_complex [cytoplasm]

7187. r_2383_2_complex_formation
   YNR019W_folding [endoplasmic reticulum membrane] => r_2383_2_complex [cytoplasm]

7188. r_2384_2_complex_formation
   YNR019W_folding [endoplasmic reticulum membrane] => r_2384_2_complex [cytoplasm]

7189. r_2385_2_complex_formation
   YNR019W_folding [endoplasmic reticulum membrane] => r_2385_2_complex [cytoplasm]

7190. r_2386_2_complex_formation
   YNR019W_folding [endoplasmic reticulum membrane] => r_2386_2_complex [cytoplasm]

7191. r_2387_2_complex_formation
   YNR019W_folding [endoplasmic reticulum membrane] => r_2387_2_complex [cytoplasm]

7192. r_2388_2_complex_formation
   YNR019W_folding [endoplasmic reticulum membrane] => r_2388_2_complex [cytoplasm]

7193. r_2389_2_complex_formation
   YNR019W_folding [endoplasmic reticulum membrane] => r_2389_2_complex [cytoplasm]

7194. r_2390_2_complex_formation
   YNR019W_folding [endoplasmic reticulum membrane] => r_2390_2_complex [cytoplasm]

7195. r_2391_2_complex_formation
   YNR019W_folding [endoplasmic reticulum membrane] => r_2391_2_complex [cytoplasm]

7196. r_2392_2_complex_formation
   YNR019W_folding [endoplasmic reticulum membrane] => r_2392_2_complex [cytoplasm]

7197. r_2393_2_complex_formation
   YNR019W_folding [endoplasmic reticulum membrane] => r_2393_2_complex [cytoplasm]

7198. r_2394_2_complex_formation
   YNR019W_folding [endoplasmic reticulum membrane] => r_2394_2_complex [cytoplasm]

7199. r_2395_2_complex_formation
   YNR019W_folding [endoplasmic reticulum membrane] => r_2395_2_complex [cytoplasm]

7200. r_2396_2_complex_formation
   YNR019W_folding [endoplasmic reticulum membrane] => r_2396_2_complex [cytoplasm]

7201. r_2397_2_complex_formation
   YNR019W_folding [endoplasmic reticulum membrane] => r_2397_2_complex [cytoplasm]

7202. r_2398_2_complex_formation
   YNR019W_folding [endoplasmic reticulum membrane] => r_2398_2_complex [cytoplasm]

7203. r_2399_2_complex_formation
   YNR019W_folding [endoplasmic reticulum membrane] => r_2399_2_complex [cytoplasm]

7204. YNR030W Signal peptidase
   H2O [cytoplasm] + YNR030W_translocate_3 [cytoplasm] => YNR030W [endoplasmic reticulum] + YNR030W_sp [endoplasmic reticulum]

Subsystem: Transport